Cardiolipin Biosynthesis CL(i-15:0/17:0/17:0/25:0) (SMP0237600)

Organism: Homo sapiens
Category: Metabolite Pathway / Metabolic

Reactions among these elements
1. Dihydroxyacetone phosphate + NADH => Glycerol 3-phosphate + NAD; catalyst: Glycerol-3-phosphate dehydrogenase [NAD(+)], cytoplasmic (GPD1)
2. Isopentadecanoyl-CoA + Glycerol 3-phosphate => Coenzyme A + LysoPA(i-15:0/0:0); catalyst: Glycerol-3-phosphate acyltransferase

Proteins
Glycerol-3-phosphate dehydrogenase [NAD(+)], cytoplasmic (GPD1, P21695); 1-Acyl-sn-glycerol-3-phosphate acyltransferase epsilon (AGPAT5, Q9NUQ2); Phosphatidate cytidylyltransferase 2 (CDS2, O95674); CDP-diacylglycerol--glycerol-3-phosphate 3-phosphatidyltransferase, mitochondrial (PGS1, Q32NB8); Phosphatidylglycerophosphatase and protein-tyrosine phosphatase 1 (PTPMT1, Q8WUK0); Cardiolipin synthase (CRLS1, Q9UJA2); Glycerol-3-phosphate acyltransferase

Genes in the diagram
GPAM

Metabolites
Coenzyme A; Cytidine monophosphate; Cytidine triphosphate; Dihydroxyacetone phosphate; Glycerol 3-phosphate; Heptadecanoyl-CoA; Hydrogen Ion; Isopentadecanoyl-CoA; LysoPA(i-15:0/0:0); NAD; NADH; PG(16:0/16:0); Phosphate; Pyrophosphate; Water

Description
Cardiolipin (CL) is an important component of the inner mitochondrial membrane where it constitutes about 20% of the total lipid composition. It is essential for the optimal function of numerous enzymes that are involved in mitochondrial energy metabolism (Wikipedia). Cardiolipin biosynthesis occurs mainly in the mitochondria, but there also exists an alternative synthesis route for CDP-diacylglycerol that takes place in the endoplasmic reticulum. This second route may supplement this pathway. All membrane-localized enzymes are coloured dark green in the image. First, dihydroxyacetone phosphate (or glycerone phosphate) from glycolysis is used by the cytosolic enzyme glycerol-3-phosphate dehydrogenase [NAD(+)] to synthesize sn-glycerol 3-phosphate. Second, the mitochondrial outer membrane enzyme glycerol-3-phosphate acyltransferase esterifies an acyl-group to the sn-1 position of sn-glycerol 3-phosphate to form 1-acyl-sn-glycerol 3-phosphate (lysophosphatidic acid or LPA). Third, the enzyme 1-acyl-sn-glycerol-3-phosphate acyltransferase converts LPA into phosphatidic acid (PA or 1,2-diacyl-sn-glycerol 3-phosphate) by esterifying an acyl-group to the sn-2 position of the glycerol backbone. PA is then transferred to the inner mitochondrial membrane to continue cardiolipin synthesis. Fourth, magnesium-dependent phosphatidate cytidylyltransferase catalyzes the conversion of PA into CDP-diacylglycerol. Fifth, CDP-diacylglycerol--glycerol-3-phosphate 3-phosphatidyltransferase synthesizes phosphatidylglycerophosphate (PGP). Sixth, phosphatidylglycerophosphatase and protein-tyrosine phosphatase dephosphorylates PGP to form phosphatidylglycerol (PG). Last, cardiolipin synthase catalyzes the synthesis of cardiolipin by transferring a phosphatidyl group from a second CDP-diacylglycerol to PG. It requires a divalent metal cation cofactor.

References
PMID 16678169, PMID 21173190, PMID 22409430, PMID 18238778, PMID 16460752, PMID 24549054, PMID 7772607, PMID 14702039, PMID 17974005